Cardiolipin Biosynthesis CL(i-12:0/i-12:0/i-16:0/i-17:0) (SMP0051253, PW052161)

Organism: Homo sapiens
Category: Disease

Description:
Cardiolipin (CL) is an important component of the inner mitochondrial membrane where it constitutes about 20% of the total lipid composition. It is essential for the optimal function of numerous enzymes that are involved in mitochondrial energy metabolism. (Wikipedia) Cardiolipin biosynthesis occurs mainly in the mitochondria, but there also exists an alternative synthesis route for CDP-diacylglycerol that takes place in the endoplasmic reticulum. This second route may supplement this pathway. All membrane-localized enzymes are coloured dark green in the image. First, dihydroxyacetone phosphate (or glycerone phosphate) from glycolysis is used by the cytosolic enzyme glycerol-3-phosphate dehydrogenase [NAD(+)] to synthesize sn-glycerol 3-phosphate. Second, the mitochondrial outer membrane enzyme glycerol-3-phosphate acyltransferase esterifies an acyl-group to the sn-1 position of sn-glycerol 3-phosphate to form 1-acyl-sn-glycerol 3-phosphate (lysophosphatidic acid or LPA). Third, the enzyme 1-acyl-sn-glycerol-3-phosphate acyltransferase converts LPA into phosphatidic acid (PA or 1,2-diacyl-sn-glycerol 3-phosphate) by esterifying an acyl-group to the sn-2 position of the glycerol backbone. PA is then transferred to the inner mitochondrial membrane to continue cardiolipin synthesis. Fourth, magnesium-dependent phosphatidate cytidylyltransferase catalyzes the conversion of PA into CDP-diacylglycerol. Fifth, CDP-diacylglycerol--glycerol-3-phosphate 3-phosphatidyltransferase synthesizes phosphatidylglycerophosphate (PGP). Sixth, phosphatidylglycerophosphatase and protein-tyrosine phosphatase dephosphorylates PGP to form phosphatidylglycerol (PG). Last, cardiolipin synthase catalyzes the synthesis of cardiolipin by transferring a phosphatidyl group from a second CDP-diacylglycerol to PG. It requires a divalent metal cation cofactor. Newly synthesized cardiolipins undergo remodeling, a process carried out by the enzyme tafazzin. A mutated tafazzin gene disrupts this post-synthetic remodeling and causes Barth syndrome (BTHS), an X-linked human disease (PMID: 16973164). BTHS patients seem to lack acyl specificity and consequently, many potential cardiolipin species can exist (PMID: 16226238).

Reactions and transport:
1. NADH + Dihydroxyacetone phosphate + Hydrogen Ion => NAD + Glycerol 3-phosphate; enzyme: Glycerol-3-phosphate dehydrogenase [NAD(+)], cytoplasmic (GPD1)
2. Isododecanoyl-CoA + Glycerol 3-phosphate => Coenzyme A + LPA(i-12:0/0:0); enzyme: Glycerol-3-phosphate acyltransferase 1, mitochondrial (GPAM)
3. LPA(i-12:0/0:0) + Isododecanoyl-CoA => Coenzyme A + PA(i-12:0/i-12:0); enzyme: 1-acyl-sn-glycerol-3-phosphate acyltransferase epsilon (AGPAT5)
4. PA(i-12:0/i-12:0) + Cytidine triphosphate => Pyrophosphate + CDP-DG(i-12:0/i-12:0); enzyme: Phosphatidate cytidylyltransferase 2 (CDS2); EC 2.7.7.41
5. CDP-DG(i-12:0/i-12:0) + Glycerol 3-phosphate => Cytidine monophosphate + PGP(i-12:0/i-12:0); enzyme: CDP-diacylglycerol--glycerol-3-phosphate 3-phosphatidyltransferase, mitochondrial (PGS1); EC 2.7.8.5
6. Water + PGP(i-12:0/i-12:0) => PG(i-12:0/i-12:0) + Phosphate; enzyme: Phosphatidylglycerophosphatase and protein-tyrosine phosphatase 1 (PTPMT1)
7. PG(i-12:0/i-12:0) + CDP-DG(i-16:0/i-17:0) => Cytidine monophosphate + CL(i-12:0/i-12:0/i-16:0/i-17:0); enzyme: Cardiolipin synthase (CRLS1)

Linked pathways:
Glycolysis via Dihydroxyacetone phosphate

Proteins:
Phosphatidate cytidylyltransferase 2 (CDS2, O95674); Cardiolipin synthase (CRLS1, Q9UJA2); CDP-diacylglycerol--glycerol-3-phosphate 3-phosphatidyltransferase, mitochondrial (PGS1, Q32NB8); Glycerol-3-phosphate acyltransferase 1, mitochondrial (GPAM, Q9HCL2); Glycerol-3-phosphate dehydrogenase [NAD(+)], cytoplasmic (GPD1, P21695); Phosphatidylglycerophosphatase and protein-tyrosine phosphatase 1 (PTPMT1, Q8WUK0); 1-acyl-sn-glycerol-3-phosphate acyltransferase epsilon (AGPAT5, Q9NUQ2)

Metabolites:
CDP-DG(i-12:0/i-12:0); CDP-DG(i-16:0/i-17:0); CL(i-12:0/i-12:0/i-16:0/i-17:0); Coenzyme A; Cytidine monophosphate; Cytidine triphosphate; Dihydroxyacetone phosphate; Glycerol 3-phosphate; Hydrogen Ion; Isododecanoyl-CoA; LPA(i-12:0/0:0); NAD; NADH; PA(i-12:0/i-12:0); PG(i-12:0/i-12:0); PGP(i-12:0/i-12:0); Phosphate; Pyrophosphate; Water

References:
PMID 16678169, PMID 21173190, PMID 22409430, PMID 18238778, PMID 16460752, PMID 24549054, PMID 7772607, PMID 14702039, PMID 17974005